# Propanoate metabolism - Mannheimia pernigra ZY170218
KEGG pathway mann00640
Organism: Mannheimia pernigra ZY170218 (Prokaryotes > Bacteria > other Gammaproteobacteria > Mannheimia)
Projected from a reference pathway through KEGG orthologs, so not all of it need apply to this organism.
Only part of this genome's gene assignments is listed here.
Class: Metabolism > Carbohydrate metabolism

Reactions
3-Oxopropanoate => Acetyl-CoA. 3-Oxopropanoate + CoA + NAD+ <=> Acetyl-CoA + CO2 + NADH + H+ (R00705, EC 1.2.1.18, 1.2.1.27). Catalysed by malonate-semialdehyde dehydrogenase (acetylating) / methylmalonate-semialdehyde dehydrogenase: mmsA (GM695_02935).
3-Oxopropanoate => Acetyl-CoA. 3-Oxopropanoate + CoA + NADP+ <=> Acetyl-CoA + CO2 + NADPH + H+ (R00706, EC 1.2.1.18). Catalysed by malonate-semialdehyde dehydrogenase (acetylating) / methylmalonate-semialdehyde dehydrogenase: mmsA.
(Z)-But-2-ene-1,2,3-tricarboxylate <=> (2S,3R)-3-Hydroxybutane-1,2,3-tricarboxylate. (2S,3R)-3-Hydroxybutane-1,2,3-tricarboxylate <=> (Z)-But-2-ene-1,2,3-tricarboxylate + H2O (R04425, EC 4.2.1.99). Catalysed by aconitate hydratase 2 / 2-methylisocitrate dehydratase: acnB (GM695_07710).
Propanoyl phosphate <=> Propanoyl-CoA. Propanoyl-CoA + Orthophosphate <=> Propanoyl phosphate + CoA (R00921, EC 2.3.1.8). Catalysed by phosphate acetyltransferase: GM695_07770.
2-Oxobutanoate <=> Propanoyl-CoA. 2-Oxobutanoate + CoA <=> Propanoyl-CoA + Formate (R06987, EC 2.3.1.54). Catalysed by formate C-acetyltransferase: pflB (GM695_04610).
Enzyme N6-(dihydrolipoyl)lysine => Enzyme N6-(lipoyl)lysine. Enzyme N6-(dihydrolipoyl)lysine + NAD+ <=> Enzyme N6-(lipoyl)lysine + NADH + H+ (R07618, EC 1.8.1.4). Catalysed by dihydrolipoyl dehydrogenase: lpdA (GM695_09835).
Propanoate <=> Propanoyl phosphate. ATP + Propanoate <=> ADP + Propanoyl phosphate (R01353, EC 2.7.2.1). Catalysed by acetate kinase: GM695_07765.
Acetyl-CoA => Malonyl-CoA. ATP + Acetyl-CoA + HCO3- <=> ADP + Orthophosphate + Malonyl-CoA (R00742, EC 6.4.1.2). Catalysed by acetyl-CoA carboxylase, biotin carboxylase subunit: accC (GM695_01575); acetyl-CoA carboxylase carboxyl transferase subunit alpha: accA (GM695_01335); acetyl-CoA carboxylase carboxyl transferase subunit beta: accD (GM695_06990); acetyl-CoA carboxylase biotin carboxyl carrier protein: GM695_01570.
(S)-Methylmalonate semialdehyde => Propanoyl-CoA. (S)-Methylmalonate semialdehyde + CoA + NAD+ <=> Propanoyl-CoA + CO2 + NADH + H+ (R00935, EC 1.2.1.27). Catalysed by malonate-semialdehyde dehydrogenase (acetylating) / methylmalonate-semialdehyde dehydrogenase: mmsA.
Succinate <=> Succinyl-CoA. ATP + Succinate + CoA <=> ADP + Orthophosphate + Succinyl-CoA (R00405, EC 6.2.1.5). Catalysed by succinyl-CoA synthetase alpha subunit: sucD (GM695_06615); succinyl-CoA synthetase beta subunit: sucC (GM695_06620).
Glycerone phosphate => Methylglyoxal. Glycerone phosphate <=> Methylglyoxal + Orthophosphate (R01016, EC 4.2.3.3). Catalysed by methylglyoxal synthase: GM695_03365.
Propane-1,2-diol <=> (S)-Lactaldehyde. Propane-1,2-diol + NAD+ <=> (S)-Lactaldehyde + NADH + H+ (R02257, EC 1.1.1.77). Catalysed by lactaldehyde reductase: fucO (GM695_02385).
